bisabolene biosynthesis (engineered) in Limosilactobacillus reuteri
Subsystem of I49 (AGStecher/OMM12-Resource), a genome-scale metabolic model of Limosilactobacillus reuteri. It holds 4 reactions and 2 genes.

- Isopentenyldiphosphate <=> DMAPP in the cytosol. Isopentenyl-diphosphate delta3-delta2-isomerase (EC 5.3.3.2), encoded by QQR14780_1.
- Isopentenyldiphosphate + DMAPP <=> PPi + H+ + Geranyldiphosphate in the cytosol. Dimethylallyl-diphosphate:isopentenyl-diphosphate (EC 2.5.1.1), encoded by QQR14515_1.
- Isopentenyldiphosphate + Geranyldiphosphate => PPi + H+ + Farnesyldiphosphate in the cytosol. Geranyl-diphosphate:isopentenyl-diphosphate geranyltrans-transferase (EC 2.5.1.10), encoded by QQR14515_1.
- Isopentenyl phosphate <=> DMAP in the cytosol. Isopentenyl phosphate isomerase (EC 5.3.3.2), encoded by QQR14780_1.